KBase model GCF_000014045.1: Reactions with no subsystem (part 1 of 2)
Organism: Roseobacter denitrificans OCh 114
200 reactions and 187 genes.

reaction | equation | compartment | EC | gene rule | PMID
FACOAL160(ISO) | ATP + CoA + fa6 → PPi + AMP + fa6coa | cytosol | 6.2.1.3 | RD1_RS10155 and RD1_RS05075 and RD1_RS06820 and RD1_RS13110 and RD1_RS03225 and RD1_RS02530 and RD1_RS09135 | -
isohexadecanoyl-1-acylglycerol-3-phosphate O-acyltransferase | fa6coa + 1-isohexadecanoyl-sn-glycerol 3-phosphate → CoA + H+ + 1,2-diisohexadecanoyl-sn-glycerol 3-phosphate | cytosol | 2.3.1.51 | RD1_RS12220 | -
isohexadecanoyl-phosphatidate cytidylyltransferase | CTP + 1,2-diisohexadecanoyl-sn-glycerol 3-phosphate ⇌ PPi + H+ + CDP-1,2-diisohexadecanoylglycerol | cytosol | 2.7.7.41 | RD1_RS11920 | -
isohexadecanoyl-CDPdiacylglycerol:sn-glycerol-3-phosphate 3-phosphatidyltransferase | Glycerol-3-phosphate + CDP-1,2-diisohexadecanoylglycerol ⇌ CMP + Diisohexadecanoylphosphatidylglycerophosphate | cytosol | 2.7.8.5 | RD1_RS10815 and RD1_RS18695 | -
isohexadecanoyl-Phosphatidylglycerophosphate phosphohydrolase | H2O + Diisohexadecanoylphosphatidylglycerophosphate → Phosphate + H+ + Diisohexadecanoylphosphatidylglycerol | cytosol | 3.1.3.27 | RD1_RS12705 | -
isohexadecanoyl-cardiolipin synthase | 2 Diisohexadecanoylphosphatidylglycerol ⇌ Glycerol + Isohexadecanoylcardiolipin (B. subtilis) | cytosol | - | RD1_RS17550 | -
stearoyl-cardiolipin synthase | 2 Phosphatidylglycerol dioctadecanoyl ⇌ Glycerol + Stearoylcardiolipin (B. subtilis) | cytosol | - | RD1_RS17550 | -
isoheptadecanoyl-cardiolipin synthase | 2 Diisoheptadecanoylphosphatidylglycerol ⇌ Glycerol + Isoheptadecanoylcardiolipin (B. subtilis) | cytosol | - | RD1_RS17550 | -
anteisoheptadecanoyl-cardiolipin synthase | 2 Dianteisoheptadecanoylphosphatidylglycerol ⇌ Glycerol + Anteisoheptadecanoylcardiolipin (B. subtilis) | cytosol | - | RD1_RS17550 | -
myristoyl-cardiolipin synthase | 2 Phosphatidylglycerol ditetradecanoyl ⇌ Glycerol + Myristoylcardiolipin (B. subtilis) | cytosol | - | RD1_RS17550 | -
isopentadecanoyl-cardiolipin synthase | 2 Diisopentadecanoylphosphatidylglycerol ⇌ Glycerol + Isopentadecanoylcardiolipin (B. subtilis) | cytosol | - | RD1_RS17550 | -
palmitoyl-cardiolipin synthase | 2 Phosphatidylglycerol dihexadecanoyl ⇌ Glycerol + Palmitoylcardiolipin (B. subtilis) | cytosol | - | RD1_RS17550 | -
isotetradecanoyl-cardiolipin synthase | 2 Diisotetradecanoylphosphatidylglycerol ⇌ Glycerol + Isotetradecanoylcardiolipin (B. subtilis) | cytosol | - | RD1_RS17550 | -
anteisopentadecanoyl-cardiolipin synthase | 2 Dianteisopentadecanoylphosphatidylglycerol ⇌ Glycerol + Anteisopentadecanoylcardiolipin (B. subtilis) | cytosol | - | RD1_RS17550 | -
GramNegativeBiomass auto biomass | 35.5403 H2O + 40.1102 ATP + 0.00309647 NAD + 0.00309647 NADP + 0.00309647 CoA + 0.00309647 FAD + 0.00309647 Pyridoxal phosphate + 0.00309647 S-Adenosyl-L-methionine + 0.219088 L-Glutamate + 0.00309647 Heme + 0.00309647 Mn2+ + 0.50987 Glycine + 0.00309647 Zn2+ + 0.427934 L-Alanine + 0.135407 GTP + 0.285438 L-Lysine + 0.200831 L-Aspartate + 0.00309647 GSH + 0.00309647 Sulfate + 0.246697 L-Arginine + 0.0841036 CTP + 0.219088 L-Glutamine + 0.179456 L-Serine + 0.00309647 TPP + 0.00309647 Cu2+ + 0.127801 L-Methionine + 0.0908319 UTP + 0.00309647 Ca2+ + 0.0472019 L-Tryptophan + 0.154519 L-Phenylalanine + 0.120677 L-Tyrosine + 0.0761465 L-Cysteine + 0.00309647 Tetrahydrofolate + 0.00309647 Cl- + 0.375389 L-Leucine + 0.0131678 dATP + 0.00309647 Putrescine + 0.0792636 L-Histidine + 0.184355 L-Proline + 0.200831 L-Asparagine + 0.00309647 Co2+ + 0.352233 L-Valine + 0.211073 L-Threonine + 0.00309647 Calomide + 0.00309647 10-Formyltetrahydrofolate + 0.00309647 K+ + 0.00309647 Riboflavin + 0.0188706 dGTP + 0.00309647 Mg + 0.00309647 Spermidine + 0.241799 L-Isoleucine + 0.00309647 5-Methyltetrahydrofolate + 0.0188706 dCTP + 0.0131678 TTP + 0.00309647 Siroheme + 0.0250106 Bactoprenyl diphosphate + 0.00309647 Fe2+ + 0.00309647 fe3 + 0.00309647 ACP + 0.00309647 2-Demethylmenaquinone 8 + 0.0250106 core oligosaccharide lipid A + 0.00309647 Menaquinone 8 + 0.010648 phosphatidylethanolamine dioctadecanoyl + 0.010648 Phosphatidylglycerol dioctadecanoyl + 0.00309647 Ubiquinone-8 + 0.0250106 Peptidoglycan polymer (n subunits) + 0.010648 Diisoheptadecanoylphosphatidylethanolamine + 0.010648 Dianteisoheptadecanoylphosphatidylethanolamine + 0.010648 Diisoheptadecanoylphosphatidylglycerol + 0.010648 Dianteisoheptadecanoylphosphatidylglycerol + 0.010648 Stearoylcardiolipin (B. subtilis) + 0.010648 Isoheptadecanoylcardiolipin (B. subtilis) + 0.010648 Anteisoheptadecanoylcardiolipin (B. subtilis) + Protein biosynthesis + DNA replication + RNA transcription → 40 ADP + 39.9969 Phosphate + 0.484595 PPi + 40 H+ + 0.00309647 Dimethylbenzimidazole + 0.00309647 Cobinamide + Biomass + 0.00309647 apo-ACP + 0.0250106 Peptidoglycan polymer (n-1 subunits) | cytosol | - | - | -
Peptidoglycan subunit synthesis | Undecaprenyl-diphospho-N-acetylmuramoyl--N-acetylglucosamine-L-ala-D-glu-meso-2-6-diaminopimeloyl-D-ala-D-ala + Peptidoglycan polymer (n-1 subunits) ⇌ Bactoprenyl diphosphate + Peptidoglycan polymer (n subunits) | cytosol | - | RD1_RS04315 | -
isohexadecanoyl-glycerol-3-phosphate O-acyltransferase | Glycerol-3-phosphate + fa6coa → CoA + 1-isohexadecanoyl-sn-glycerol 3-phosphate | cytosol | 2.3.1.15 | RD1_RS14505 and RD1_RS15750 | -
14-methyl-pentadecanoyl-ACP:[acyl-carrier-protein] transferase | CoA + 2 H+ + 14-methyl-pentadecanoyl-ACP ⇌ fa6coa + ACP | cytosol | 2.3.1.0 | RD1_RS13970 | -
[Acyl-carrier-protein] acetyltransferase | CoA + Myristoyl-ACP ⇌ Myristoyl-CoA + ACP | cytosol | - | RD1_RS13970 | -
myristoyl-glycerol-3-phosphate O-acyltransferase | Glycerol-3-phosphate + Myristoyl-CoA → CoA + 1-tetradecanoyl-sn-glycerol 3-phosphate | cytosol | 2.3.1.15 | RD1_RS14505 and RD1_RS15750 | -
myristoyl-1-acylglycerol-3-phosphate O-acyltransferase | H+ + Myristoyl-CoA + 1-tetradecanoyl-sn-glycerol 3-phosphate → CoA + 1,2-ditetradecanoyl-sn-glycerol 3-phosphate | cytosol | 2.3.1.51 | RD1_RS12220 | -
stearyl-ACP:[acyl-carrier-protein] transferase | CoA + H+ + Octodecanoyl-ACP ⇌ strcoa + ACP | cytosol | 2.3.1.3 | RD1_RS13970 | -
stearoyl-1-acylglycerol-3-phosphate O-acyltransferase | H+ + strcoa + 1-octadecanoyl-sn-glycerol 3-phosphate → CoA + 1,2-dioctadecanoyl-sn-glycerol 3-phosphate | cytosol | 2.3.1.51 | RD1_RS12220 | -
13-methyl-tetra-decanoyl-ACP:[acyl-carrier-protein] transferase | CoA + 2 H+ + 13-methyl-tetra-decanoyl-ACP ⇌ fa3coa + ACP | cytosol | 2.3.1.0 | RD1_RS13970 | -
isopentadecanoyl-glycerol-3-phosphate O-acyltransferase | Glycerol-3-phosphate + fa3coa → CoA + 1-isopentadecanoyl-sn-glycerol 3-phosphate | cytosol | 2.3.1.15 | RD1_RS14505 and RD1_RS15750 | -
isopentadecanoyl-1-acylglycerol-3-phosphate O-acyltransferase | fa3coa + 1-isopentadecanoyl-sn-glycerol 3-phosphate → CoA + H+ + 1,2-diisopentadecanoyl-sn-glycerol 3-phosphate | cytosol | 2.3.1.51 | RD1_RS12220 | -
isopentadecanoyl-phosphatidate cytidylyltransferase | CTP + 1,2-diisopentadecanoyl-sn-glycerol 3-phosphate ⇌ PPi + H+ + CDP-1,2-diisopentadecanoylglycerol | cytosol | 2.7.7.41 | RD1_RS11920 | -
isopentadecanoyl-CDPdiacylglycerol:sn-glycerol-3-phosphate 3-phosphatidyltransferase | Glycerol-3-phosphate + CDP-1,2-diisopentadecanoylglycerol ⇌ CMP + Diisopentadecanoylphosphatidylglycerophosphate | cytosol | 2.7.8.5 | RD1_RS10815 and RD1_RS18695 | -
isopentadecanoyl-Phosphatidylglycerophosphate phosphohydrolase | H2O + Diisopentadecanoylphosphatidylglycerophosphate → Phosphate + H+ + Diisopentadecanoylphosphatidylglycerol | cytosol | 3.1.3.27 | RD1_RS12705 | -
2-methylbutanoyl-CoA:[acyl-carrier-protein] transferase | 2-Methylbutyryl-CoA + ACP ⇌ CoA + H+ + 2-methylbutyryl-ACP | cytosol | 2.3.1.0 | RD1_RS13970 | -
4-methyl-3-oxo-hexanoyl-ACP:malonyl-[acyl-carrier-protein] C-acyltransferase (decarboxylating) | Malonyl-acyl-carrierprotein- + 2-methylbutyryl-ACP → CO2 + ACP + 4-methyl-3-oxo-hexanoyl-ACP | cytosol | 2.3.1.0 | RD1_RS16065 and RD1_RS13950 and RD1_RS14510 | -
2-methylpropionyl-CoA:[acyl-carrier-protein] transferase | Isobutyryl-CoA + ACP ⇌ CoA + H+ + isobutyryl-ACP | cytosol | 2.3.1.0 | RD1_RS13970 | -
2-methylpropionyl-ACP:malonyl-[acyl-carrier-protein] C-acyltransferase (decarboxylating) | Malonyl-acyl-carrierprotein- + isobutyryl-ACP → CO2 + ACP + 4-methyl-3-oxo-pentanoyl-ACP | cytosol | 2.3.1.0 | RD1_RS16065 and RD1_RS13950 and RD1_RS14510 | -
14-methyl-hexa-decanoyl-ACP:[acyl-carrier-protein] transferase | CoA + 2 H+ + 14-methyl-hexa-decanoyl-ACP ⇌ fa12coa + ACP | cytosol | 2.3.1.0 | RD1_RS13970 | -
anteisoheptadecanoyl-1-acylglycerol-3-phosphate O-acyltransferase | fa12coa + 1-anteisoheptadecanoyl-sn-glycerol 3-phosphate → CoA + H+ + 1,2-dianteisoheptadecanoyl-sn-glycerol 3-phosphate | cytosol | 2.3.1.51 | RD1_RS12220 | -
anteisoheptadecanoyl-phosphatidate cytidylyltransferase | CTP + 1,2-dianteisoheptadecanoyl-sn-glycerol 3-phosphate ⇌ PPi + H+ + CDP-1,2-dianteisoheptadecanoylglycerol | cytosol | 2.7.7.41 | RD1_RS11920 | -
anteisoheptadecanoyl-CDPdiacylglycerol:sn-glycerol-3-phosphate 3-phosphatidyltransferase | Glycerol-3-phosphate + CDP-1,2-dianteisoheptadecanoylglycerol ⇌ CMP + Dianteisoheptadecanoylphosphatidylglycerophosphate | cytosol | 2.7.8.5 | RD1_RS10815 and RD1_RS18695 | -
anteisoheptadecanoyl-Phosphatidylglycerophosphate phosphohydrolase | H2O + Dianteisoheptadecanoylphosphatidylglycerophosphate → Phosphate + H+ + Dianteisoheptadecanoylphosphatidylglycerol | cytosol | 3.1.3.27 | RD1_RS12705 | -
anteisoheptadecanoyl-CDPdiacylglycerol-serine O-phosphatidyltransferase | L-Serine + CDP-1,2-dianteisoheptadecanoylglycerol → CMP + 2 H+ + Dianteisoheptadecanoylphosphatidylserine | cytosol | 2.7.8.8 | - | -
anteisoheptadecanoyl-phosphatidylserine decarboxylase | 2 H+ + Dianteisoheptadecanoylphosphatidylserine → CO2 + Dianteisoheptadecanoylphosphatidylethanolamine | cytosol | 4.1.1.65 | - | -
anteisoheptadecanoyl-glycerol-3-phosphate O-acyltransferase | Glycerol-3-phosphate + fa12coa → CoA + 1-anteisoheptadecanoyl-sn-glycerol 3-phosphate | cytosol | 2.3.1.15 | RD1_RS14505 and RD1_RS15750 | -
12-methyl-tetra-decanoyl-ACP:[acyl-carrier-protein] transferase | CoA + 2 H+ + 12-methyl-tetra-decanoyl-ACP ⇌ fa4coa + ACP | cytosol | 2.3.1.0 | RD1_RS13970 | -
anteisopentadecanoyl-glycerol-3-phosphate O-acyltransferase | Glycerol-3-phosphate + fa4coa → CoA + 1-anteisopentadecanoyl-sn-glycerol 3-phosphate | cytosol | 2.3.1.15 | RD1_RS14505 and RD1_RS15750 | -
anteisopentadecanoyl-1-acylglycerol-3-phosphate O-acyltransferase | fa4coa + 1-anteisopentadecanoyl-sn-glycerol 3-phosphate → CoA + H+ + 1,2-dianteisopentadecanoyl-sn-glycerol 3-phosphate | cytosol | 2.3.1.51 | RD1_RS12220 | -
anteisopentadecanoyl-phosphatidate cytidylyltransferase | CTP + 1,2-dianteisopentadecanoyl-sn-glycerol 3-phosphate ⇌ PPi + H+ + CDP-1,2-dianteisopentadecanoylglycerol | cytosol | 2.7.7.41 | RD1_RS11920 | -
anteisopentadecanoyl-CDPdiacylglycerol:sn-glycerol-3-phosphate 3-phosphatidyltransferase | Glycerol-3-phosphate + CDP-1,2-dianteisopentadecanoylglycerol ⇌ CMP + Dianteisopentadecanoylphosphatidylglycerophosphate | cytosol | 2.7.8.5 | RD1_RS10815 and RD1_RS18695 | -
anteisopentadecanoyl-Phosphatidylglycerophosphate phosphohydrolase | H2O + Dianteisopentadecanoylphosphatidylglycerophosphate → Phosphate + H+ + Dianteisopentadecanoylphosphatidylglycerol | cytosol | 3.1.3.27 | RD1_RS12705 | -
12-methyl-tridecanoyl-ACP:[acyl-carrier-protein] transferase | CoA + 2 H+ + 12-methyl-tridecanoyl-ACP ⇌ fa1coa + ACP | cytosol | 2.3.1.0 | RD1_RS13970 | -
isotetradecanoyl-1-acylglycerol-3-phosphate O-acyltransferase | fa1coa + 1-isotetradecanoyl-sn-glycerol 3-phosphate → CoA + H+ + 1,2-diisotetradecanoyl-sn-glycerol 3-phosphate | cytosol | 2.3.1.51 | RD1_RS12220 | -
isotetradecanoyl-phosphatidate cytidylyltransferase | CTP + 1,2-diisotetradecanoyl-sn-glycerol 3-phosphate ⇌ PPi + H+ + CDP-1,2-diisotetradecanoylglycerol | cytosol | 2.7.7.41 | RD1_RS11920 | -
isotetradecanoyl-CDPdiacylglycerol:sn-glycerol-3-phosphate 3-phosphatidyltransferase | Glycerol-3-phosphate + CDP-1,2-diisotetradecanoylglycerol ⇌ CMP + Diisotetradecanoylphosphatidylglycerophosphate | cytosol | 2.7.8.5 | RD1_RS10815 and RD1_RS18695 | -
isotetradecanoyl-Phosphatidylglycerophosphate phosphohydrolase | H2O + Diisotetradecanoylphosphatidylglycerophosphate → Phosphate + H+ + Diisotetradecanoylphosphatidylglycerol | cytosol | 3.1.3.27 | RD1_RS12705 | -
isotetradecanoyl-glycerol-3-phosphate O-acyltransferase | Glycerol-3-phosphate + fa1coa → CoA + 1-isotetradecanoyl-sn-glycerol 3-phosphate | cytosol | 2.3.1.15 | RD1_RS14505 and RD1_RS15750 | -
15-methyl-hexa-decanoyl-ACP:[acyl-carrier-protein] transferase | CoA + 2 H+ + 15-methyl-hexa-decanoyl-ACP ⇌ fa11coa + ACP | cytosol | 2.3.1.0 | RD1_RS13970 | -
isoheptadecanoyl-glycerol-3-phosphate O-acyltransferase | Glycerol-3-phosphate + fa11coa → CoA + 1-isoheptadecanoyl-sn-glycerol 3-phosphate | cytosol | 2.3.1.15 | RD1_RS14505 and RD1_RS15750 | -
isoheptadecanoyl-1-acylglycerol-3-phosphate O-acyltransferase | fa11coa + 1-isoheptadecanoyl-sn-glycerol 3-phosphate → CoA + H+ + 1,2-diisoheptadecanoyl-sn-glycerol 3-phosphate | cytosol | 2.3.1.51 | RD1_RS12220 | -
isoheptadecanoyl-phosphatidate cytidylyltransferase | CTP + 1,2-diisoheptadecanoyl-sn-glycerol 3-phosphate ⇌ PPi + H+ + CDP-1,2-diisoheptadecanoylglycerol | cytosol | 2.7.7.41 | RD1_RS11920 | -
isoheptadecanoyl-CDPdiacylglycerol:sn-glycerol-3-phosphate 3-phosphatidyltransferase | Glycerol-3-phosphate + CDP-1,2-diisoheptadecanoylglycerol ⇌ CMP + Diisoheptadecanoylphosphatidylglycerophosphate | cytosol | 2.7.8.5 | RD1_RS10815 and RD1_RS18695 | -
isoheptadecanoyl-Phosphatidylglycerophosphate phosphohydrolase | H2O + Diisoheptadecanoylphosphatidylglycerophosphate → Phosphate + H+ + Diisoheptadecanoylphosphatidylglycerol | cytosol | 3.1.3.27 | RD1_RS12705 | -
isoheptadecanoyl-CDPdiacylglycerol-serine O-phosphatidyltransferase | L-Serine + CDP-1,2-diisoheptadecanoylglycerol → CMP + 2 H+ + Diisoheptadecanoylphosphatidylserine | cytosol | 2.7.8.8 | - | -
isoheptadecanoyl-phosphatidylserine decarboxylase | 2 H+ + Diisoheptadecanoylphosphatidylserine → CO2 + Diisoheptadecanoylphosphatidylethanolamine | cytosol | 4.1.1.65 | - | -
3-methylbutanoyl-CoA:[acyl-carrier-protein] transferase | Isovaleryl-CoA + ACP ⇌ CoA + H+ + isovaleryl-ACP | cytosol | 2.3.1.0 | RD1_RS13970 | -
3-methylbutanoyl-ACP:malonyl-[acyl-carrier-protein] C-acyltransferase (decarboxylating) | Malonyl-acyl-carrierprotein- + isovaleryl-ACP → CO2 + ACP + 5-methyl-3-oxo-hexanoyl-ACP | cytosol | 2.3.1.0 | RD1_RS16065 and RD1_RS13950 and RD1_RS14510 | -
[Acyl-carrier-protein] acetyltransferase | Lauroyl-CoA + ACP → CoA + Dodecanoyl-ACP | cytosol | - | - | -
5-methyl-3-oxo-hexanoyl-ACP:NADP+ oxidoreductase | NADPH + H+ + 5-methyl-3-oxo-hexanoyl-ACP ⇌ NADP + 5-methyl-3-hydroxy-hexanoyl-ACP | cytosol | 1.1.1.0 | RD1_RS02335 and RD1_RS13965 | -
5-methyl-3-hydroxy-hexanoyl-ACP hydro-lyase | 5-methyl-3-hydroxy-hexanoyl-ACP → H2O + 5-methyl-trans-hex-2-enoyl-ACP | cytosol | 4.2.1.0 | - | -
5-methyl-trans-hex-2-enoyl-ACP:NAD+ oxidoreductase (A-specific) | NADH + H+ + 5-methyl-trans-hex-2-enoyl-ACP → NAD + 5-methyl-hexanoyl-ACP | cytosol | 1.3.1.0 | RD1_RS17975 and RD1_RS14685 | -
5-methyl-hexanoyl-ACP:malonyl-[acyl-carrier-protein] C-acyltransferase (decarboxylating) | Malonyl-acyl-carrierprotein- + 5-methyl-hexanoyl-ACP → CO2 + ACP + 7-methyl-3-oxo-octanoyl-ACP | cytosol | 2.3.1.0 | RD1_RS16065 and RD1_RS13950 and RD1_RS14510 | -
7-methyl-3-oxo-octanoyl-ACP:NADP+ oxidoreductase | NADPH + H+ + 7-methyl-3-oxo-octanoyl-ACP ⇌ NADP + 7-methyl-3-hydroxy-octanoyl-ACP | cytosol | 1.1.1.0 | RD1_RS02335 and RD1_RS13965 | -
7-methyl-3-hydroxy-octanoyl-ACP hydro-lyase | 7-methyl-3-hydroxy-octanoyl-ACP → H2O + 7-methyl-trans-oct-2-enoyl-ACP | cytosol | 4.2.1.0 | - | -
7-methyl-trans-oct-2-enoyl-ACP:NAD+ oxidoreductase (A-specific) | NADH + H+ + 7-methyl-trans-oct-2-enoyl-ACP → NAD + 7-methyl-octanoyl-ACP | cytosol | 1.3.1.0 | RD1_RS17975 and RD1_RS14685 | -
7-methyl-octanoyl-ACP:malonyl-[acyl-carrier-protein] C-acyltransferase (decarboxylating) | Malonyl-acyl-carrierprotein- + 7-methyl-octanoyl-ACP → CO2 + ACP + 9-methyl-3-oxo-decanoyl-ACP | cytosol | 2.3.1.0 | RD1_RS16065 and RD1_RS13950 and RD1_RS14510 | -
9-methyl-3-oxo-decanoyl-ACP:NADP+ oxidoreductase | NADPH + H+ + 9-methyl-3-oxo-decanoyl-ACP ⇌ NADP + 9-methyl-3-hydroxy-decanoyl-ACP | cytosol | 1.1.1.0 | RD1_RS02335 and RD1_RS13965 | -
9-methyl-3-hydroxy-decanoyl-ACP hydro-lyase | 9-methyl-3-hydroxy-decanoyl-ACP → H2O + 9-methyl-trans-dec-2-enoyl-ACP | cytosol | 4.2.1.0 | - | -
9-methyl-trans-dec-2-enoyl-ACP:NAD+ oxidoreductase (A-specific) | NADH + H+ + 9-methyl-trans-dec-2-enoyl-ACP → NAD + 9-methyl-decanoyl-ACP | cytosol | 1.3.1.0 | RD1_RS17975 and RD1_RS14685 | -
9-methyl-decanoyl-ACP:malonyl-[acyl-carrier-protein] C-acyltransferase (decarboxylating) | Malonyl-acyl-carrierprotein- + 9-methyl-decanoyl-ACP → CO2 + ACP + 11-methyl-3-oxo-dodecanoyl-ACP | cytosol | 2.3.1.0 | RD1_RS16065 and RD1_RS13950 and RD1_RS14510 | -
11-methyl-3-oxo-dodecanoyl-ACP:NADP+ oxidoreductase | NADPH + H+ + 11-methyl-3-oxo-dodecanoyl-ACP ⇌ NADP + 11-methyl-3-hydroxy-dodecanoyl-ACP | cytosol | 1.1.1.0 | RD1_RS02335 and RD1_RS13965 | -
11-methyl-3-hydroxy-dodecanoyl-ACP hydro-lyase | 11-methyl-3-hydroxy-dodecanoyl-ACP → H2O + 11-methyl-trans-dodec-2-enoyl-ACP | cytosol | 4.2.1.0 | - | -
11-methyl-trans-dodec-2-enoyl-ACP:NAD+ oxidoreductase (A-specific) | NADH + H+ + 11-methyl-trans-dodec-2-enoyl-ACP → NAD + 11-methyl-dodecanoyl-ACP | cytosol | 1.3.1.0 | RD1_RS17975 and RD1_RS14685 | -
11-methyl-dodecanoyl-ACP:malonyl-[acyl-carrier-protein] C-acyltransferase (decarboxylating) | Malonyl-acyl-carrierprotein- + 11-methyl-dodecanoyl-ACP → CO2 + ACP + 13-methyl-3-oxo-tetra-decanoyl-ACP | cytosol | 2.3.1.0 | RD1_RS16065 and RD1_RS13950 and RD1_RS14510 | -
13-methyl-3-oxo-tetra-decanoyl-ACP:NADP+ oxidoreductase | NADPH + H+ + 13-methyl-3-oxo-tetra-decanoyl-ACP ⇌ NADP + 13-methyl-3-hydroxy-tetra-decanoyl-ACP | cytosol | 1.1.1.0 | RD1_RS02335 and RD1_RS13965 | -
13-methyl-3-hydroxy-tetra-decanoyl-ACP hydro-lyase | 13-methyl-3-hydroxy-tetra-decanoyl-ACP → H2O + 13-methyl-trans-tetra-dec-2-enoyl-ACP | cytosol | 4.2.1.0 | - | -
13-methyl-trans-tetra-dec-2-enoyl-ACP:NAD+ oxidoreductase (A-specific) | NADH + H+ + 13-methyl-trans-tetra-dec-2-enoyl-ACP → NAD + 13-methyl-tetra-decanoyl-ACP | cytosol | 1.3.1.0 | RD1_RS17975 and RD1_RS14685 | -
13-methyl-tetra-decanoyl-ACP:malonyl-[acyl-carrier-protein] C-acyltransferase (decarboxylating) | Malonyl-acyl-carrierprotein- + 13-methyl-tetra-decanoyl-ACP → CO2 + ACP + 15-methyl-3-oxo-hexa-decanoyl-ACP | cytosol | 2.3.1.0 | RD1_RS16065 and RD1_RS13950 and RD1_RS14510 | -
15-methyl-3-oxo-hexa-decanoyl-ACP:NADP+ oxidoreductase | NADPH + H+ + 15-methyl-3-oxo-hexa-decanoyl-ACP ⇌ NADP + 15-methyl-3-hydroxy-hexa-decanoyl-ACP | cytosol | 1.1.1.0 | RD1_RS02335 and RD1_RS13965 | -
15-methyl-3-hydroxy-hexa-decanoyl-ACP hydro-lyase | 15-methyl-3-hydroxy-hexa-decanoyl-ACP → H2O + 15-methyl-trans-hexa-dec-2-enoyl-ACP | cytosol | 4.2.1.0 | - | -
15-methyl-trans-hexa-dec-2-enoyl-ACP:NAD+ oxidoreductase (A-specific) | NADH + H+ + 15-methyl-trans-hexa-dec-2-enoyl-ACP → NAD + 15-methyl-hexa-decanoyl-ACP | cytosol | 1.3.1.0 | RD1_RS17975 and RD1_RS14685 | -
4-methyl-3-oxo-pentanoyl-ACP:NADP+ oxidoreductase | NADPH + H+ + 4-methyl-3-oxo-pentanoyl-ACP ⇌ NADP + 4-methyl-3-hydroxy-pentanoyl-ACP | cytosol | 1.1.1.0 | RD1_RS02335 and RD1_RS13965 | -
4-methyl-3-oxo-hexanoyl-ACP:NADP+ oxidoreductase | NADPH + H+ + 4-methyl-3-oxo-hexanoyl-ACP ⇌ NADP + 4-methyl-3-hydroxy-hexanoyl-ACP | cytosol | 1.1.1.0 | RD1_RS02335 and RD1_RS13965 | -
4-methyl-3-hydroxy-hexanoyl-ACP hydro-lyase | 4-methyl-3-hydroxy-hexanoyl-ACP → H2O + 4-methyl-trans-hex-2-enoyl-ACP | cytosol | 4.2.1.0 | - | -
4-methyl-trans-hex-2-enoyl-ACP:NAD+ oxidoreductase (A-specific) | NADH + H+ + 4-methyl-trans-hex-2-enoyl-ACP → NAD + 4-methyl-hexanoyl-ACP | cytosol | 1.3.1.0 | RD1_RS17975 and RD1_RS14685 | -
4-methyl-hexanoyl-ACP:malonyl-[acyl-carrier-protein] C-acyltransferase (decarboxylating) | Malonyl-acyl-carrierprotein- + 4-methyl-hexanoyl-ACP → CO2 + ACP + 6-methyl-3-oxo-octanoyl-ACP | cytosol | 2.3.1.0 | RD1_RS16065 and RD1_RS13950 and RD1_RS14510 | -